AGORA2 Escherichia coli EC4439: Miscellaneous
Organism: Escherichia coli EC4439
16 reactions and 31 genes.

1. ADP:alpha-D-aldose-1-phosphate adenylyltransferase (AAPAT)
   ADP + beta-L-Aldose 1-phosphate <-> ADP-aldose + phosphate  (cytosol)
   Genes: WP_001090366.1

2. Amide hydrolase (AMDH)
   Amide + H2O <-> R total + Ammonium  (cytosol)
   Genes: WP_001301638.1 or ECEC4439_RS02940

3. cyclic 2,3-diphosphoglycerate synthase (CSDPGS)
   2,3-bisphosphonato-D-glycerate(5-) + ATP + H+ <-> ADP + Cyclic 2,3-bisphospho-D-glycerate + phosphate  (cytosol)
   Genes: ECEC4439_RS09145 or WP_001219242.1

4. D-Glyceraldehyde 3-phosphate phosphatase (GLYALDPP)
   L-arginine + Glyceraldehyde 3-phosphate <-> H+ + L-N2-(2-Carboxyethyl)arginine + phosphate  (cytosol)
   Genes: WP_000357265.1 or ECEC4439_RS06900

5. Carboxylic Acid Dissociation (H2CO3D), EC 4.2.1.1
   CO2 + H2O <-> H+ + Bicarbonate  (cytosol)
   Genes: (WP_000658652.1 or ECEC4439_RS23565 or ECEC4439_RS24810) or WP_000651595.1

6. Peptidylproline Cis-Trans-Isomerase (HMR_9492), EC 5.2.1.8
   Peptidylproline-(Omega=0) <-> Peptidylproline-(Omega=180)  (cytosol)
   Genes: WP_000861334.1

7. Aminoacyl-tRNA Aminoacylhydrolase (HMR_9522), EC 3.1.1.29
   N-Substituted-Aminoacyl-tRNA + H2O -> N-Substituted-Amino-Acid + tRNA  (cytosol)
   Genes: ECEC4439_RS03610

8. S-Adenosyl-L-Methionine:2- (3-Carboxy-3-Aminopropyl)-L-Histidine Methyltransferase (HMR_9549), EC 2.1.1.98
   Peptide-2-[3-Carboxy-3-(Methylammonio)Propyl]-L-Histidine + S-Adenosyl-L-homocysteine + H+ <-> Peptide-2-(3-Carboxy-3-Aminopropyl)-L-Histidine + S-Adenosyl-L-methionine  (cytosol)
   Genes: ECEC4439_RS19580 or WP_000838077.1 or WP_000068725.1

9. alcohol:NAD+ oxidoreductase (OHNADOR)
   2-Hydroxymethylnaphthalene + NAD+ <-> 2-Naphthaldehyde + H+ + NADH  (cytosol)
   Genes: ECEC4439_RS01370 or ECEC4439_RS04925 or ECEC4439_RS16355 or ECEC4439_RS23625 or ECEC4439_RS17645

10. alcohol:NAD+ oxidoreductase (OHOR)
   1-Hydroxymethylnaphthalene + NAD+ <-> 1-Naphthaldehyde + H+ + NADH  (cytosol)
   Genes: ECEC4439_RS17645 or ECEC4439_RS23625 or ECEC4439_RS16355 or ECEC4439_RS04925 or ECEC4439_RS01370

11. Orthophosphoric-monoester phosphohydrolase (alkaline optimum) (OPMEPH)
   H2O + Phosphate monoester <-> H+ + alcohol + phosphate  (cytosol)
   Genes: WP_000114286.1 or WP_000985542.1

12. NAD+:peptide-diphthamide N-(ADP-D-ribosyl)transferase (PDT)
   NAD+ + Peptide diphthamide <-> H+ + Nicotinamide + Peptide N-(ADP-D-ribosyl)diphthamide  (cytosol)
   Genes: ECEC4439_RS00860 or WP_000477811.1

13. primary_alcohol:NAD+ oxidoreductase (POHNADOR)
   Primary alcohol + NAD+ <-> Aldehyde + H+ + NADH  (cytosol)
   Genes: ECEC4439_RS17645 or ECEC4439_RS23625 or ECEC4439_RS04925 or ECEC4439_RS01370 or ECEC4439_RS16355

14. [Acetyl-CoA carboxylase] phosphate phosphohydrolase (PPH)
   [Acetyl-CoA carboxylase] phosphate + H2O <-> [Acetyl-CoA carboxylase] + H+ + phosphate  (cytosol)
   Genes: WP_000482901.1 or WP_000057871.1

15. Peroxidase (Multiple Substrates) (PRDX), EC 1.11.1.21, 1.11.1.6, 1.11.1.7
   Hydrogen peroxide + methanol -> formaldehyde + 2 H2O  (cytosol)
   Genes: (ECEC4439_RS03010 or WP_000488340.1 or ECEC4439_RS14870 or ECEC4439_RS24050) or (ECEC4439_RS03010 or ECEC4439_RS24050)

16. Secondary_alcohol:NAD+ oxidoreductase (SOHOR)
   Secondary alcohol + NAD+ <-> H+ + Ketone + NADH  (cytosol)
   Genes: ECEC4439_RS01370 or ECEC4439_RS04925 or ECEC4439_RS16355 or ECEC4439_RS23625 or ECEC4439_RS17645

Genes: WP_001090366.1, WP_001301638.1, ECEC4439_RS02940, ECEC4439_RS09145, WP_001219242.1, WP_000357265.1, ECEC4439_RS06900, WP_000658652.1, ECEC4439_RS23565, ECEC4439_RS24810, WP_000651595.1, WP_000861334.1, ECEC4439_RS03610, ECEC4439_RS19580, WP_000838077.1, WP_000068725.1, ECEC4439_RS01370, ECEC4439_RS04925, ECEC4439_RS16355, ECEC4439_RS23625, ECEC4439_RS17645, WP_000114286.1, WP_000985542.1, ECEC4439_RS00860, WP_000477811.1, WP_000482901.1, WP_000057871.1, ECEC4439_RS03010, WP_000488340.1, ECEC4439_RS14870, ECEC4439_RS24050